One subsystem of lane122s000600_bin.5.s (franciscozorrilla/soil_auxo), a genome-scale metabolic model of an organism or community that the file does not name: 9 reactions and 11 genes.
The model file names no subsystems; reactions are grouped by the subsystem or pathway that their identifiers have in BiGG, VMH, KEGG or MetaCyc, so a group may be only a fragment of its pathway.

reaction | equation | compartment | EC | gene rule | PMID
Methylcrotonoyl-CoA carboxylase | 3-Methylbut-2-enoyl-CoA + ATP + Bicarbonate → 3-Methylglutaconyl-CoA + ADP + H+ + Phosphate | cytosol | 6.4.1.4 | NODE_897_length_1570_cov_1_342264_2 and NODE_980_length_1455_cov_1_899129_2 | -
Methylglutaconyl-CoA hydratase | 3-Methylglutaconyl-CoA + H2O ⇌ Hydroxymethylglutaryl CoA | cytosol | 4.2.1.18 | NODE_3_length_7186_cov_1_554227_4 | -
2-oxoisovalerate dehydrogenase (acylating; 4-methyl-2-oxopentaoate) | 4-Methyl-2-oxopentanoate + CoA + NAD+ ⇌ CO2 + Isovaleryl-CoA + NADH | cytosol | 1.2.1.25 | (NODE_497_length_1995_cov_1_522419_4 and NODE_564_length_1910_cov_0_993453_1) or (NODE_564_length_1910_cov_0_993453_1 and NODE_679_length_1778_cov_0_936508_3) or (NODE_442_length_2084_cov_1_226208_1 and NODE_529_length_1949_cov_0_708333_1 and NODE_564_length_1910_cov_0_993453_1 and NODE_880_length_1592_cov_1_876568_1) | -
2-oxoisovalerate dehydrogenase (acylating; 3-methyl-2-oxobutanoate) | 3-Methyl-2-oxobutanoate + CoA + NAD+ → CO2 + Isobutyryl-CoA + NADH | cytosol | 1.2.1.25 | (NODE_497_length_1995_cov_1_522419_4 and NODE_564_length_1910_cov_0_993453_1) or (NODE_564_length_1910_cov_0_993453_1 and NODE_679_length_1778_cov_0_936508_3) or (NODE_442_length_2084_cov_1_226208_1 and NODE_529_length_1949_cov_0_708333_1 and NODE_564_length_1910_cov_0_993453_1 and NODE_880_length_1592_cov_1_876568_1) | -
2-oxoisovalerate dehydrogenase (acylating; 3-methyl-2-oxopentanoate) | (S)-3-Methyl-2-oxopentanoate + CoA + NAD+ → 2-Methylbutanoyl-CoA + CO2 + NADH | cytosol | 1.2.1.25 | (NODE_497_length_1995_cov_1_522419_4 and NODE_564_length_1910_cov_0_993453_1) or (NODE_564_length_1910_cov_0_993453_1 and NODE_679_length_1778_cov_0_936508_3) or (NODE_442_length_2084_cov_1_226208_1 and NODE_529_length_1949_cov_0_708333_1 and NODE_564_length_1910_cov_0_993453_1 and NODE_880_length_1592_cov_1_876568_1) | -
2-oxoisovalerate dehydrogenase (acylating; 3-methyl-2-oxopentanoate) | 2-Methylbutanoyl-CoA + FAD → Trans-2-Methylbut-2-enoyl-CoA + FADH2 | cytosol | 1.3.99.3 | - | -
2 Methylprop 2 enoyl CoA  2 Methylbut 2 enoyl CoA | Trans-2-Methylbut-2-enoyl-CoA + H2O → (S)-3-Hydroxy-2-methylbutyryl-CoA | cytosol | 4.2.1.17 | NODE_3_length_7186_cov_1_554227_4 | -
3 hydroxyacyl CoA dehydrogenase  2 Methylacetoacetyl CoA | (S)-3-Hydroxy-2-methylbutyryl-CoA + NAD+ ⇌ 2-Methyl-3-acetoacetyl-CoA + H+ + NADH | cytosol | 1.1.1.178, 1.1.1.35 | NODE_922_length_1538_cov_1_628337_1 | -
2-Methylacetyl-CoA thiolase | 2-Methyl-3-acetoacetyl-CoA + CoA → Acetyl-CoA + Propanoyl-CoA | cytosol | 2.3.1.16, 2.3.1.9 | NODE_29_length_4299_cov_1_548792_2 | -

Genes: NODE_3_length_7186_cov_1_554227_4, NODE_922_length_1538_cov_1_628337_1, NODE_29_length_4299_cov_1_548792_2, NODE_897_length_1570_cov_1_342264_2, NODE_980_length_1455_cov_1_899129_2, NODE_497_length_1995_cov_1_522419_4, NODE_564_length_1910_cov_0_993453_1, NODE_679_length_1778_cov_0_936508_3, NODE_442_length_2084_cov_1_226208_1, NODE_529_length_1949_cov_0_708333_1, NODE_880_length_1592_cov_1_876568_1

Subsystem: Valine, leucine and isoleucine degradation